KBase model GCF_000196835.1: Nicotinate and nicotinamide metabolism
Organism: Amycolatopsis mediterranei U32
14 reactions and 17 genes.
The model file names no subsystems; reactions are grouped by the subsystem or pathway that their identifiers have in BiGG, VMH, KEGG or MetaCyc, so a group may be only a fragment of its pathway.

- H2O + Nicotinamide ribonucleotide => Phosphate + N-Ribosylnicotinamide in the cytosol. Nicotinamide ribonucleotide phosphohydrolase (EC 3.1.3.5), encoded by AMED_7620 and AMED_9190 and AMED_7619.
- Phosphate + N-Ribosylnicotinamide <=> H+ + Nicotinamide + Ribose 1-phosphate in the cytosol. N-Ribosylnicotinamide:orthophosphate ribosyltransferase (EC 2.4.2.1), encoded by AMED_0908.
- H2O + Nicotinamide => NH3 + Niacin in the cytosol. Nicotinamide amidohydrolase (EC 3.5.1.19, 3.5.1.4), encoded by AMED_7719.
- Phosphate + Nicotinate D-ribonucleoside <=> H+ + Niacin + Ribose 1-phosphate in the cytosol. Nicotinate D-ribonucleoside:orthophosphate ribosyltransferase (EC 2.4.2.1), encoded by AMED_0908.
- PPi + Nicotinate ribonucleotide <=> PRPP + Niacin in the cytosol. Nicotinate D-ribonucleotide:diphosphate phosphoribosyltransferase (EC 2.4.2.11), encoded by AMED_7718.
- H+ + PRPP + Quinolinate => CO2 + PPi + Nicotinate ribonucleotide in the cytosol. Nicotinate-nucleotide:pyrophosphate phosphoribosyltransferase (carboxylating) (EC 2.4.2.19), encoded by AMED_2225.
- H2O + Nicotinate ribonucleotide => Phosphate + Nicotinate D-ribonucleoside in the cytosol. Nicotinate D-ribonucleotide phosphohydrolase (EC 3.1.3.5), encoded by AMED_9190 and AMED_7620 and AMED_7619.
- ATP + Nicotinate ribonucleotide <=> PPi + Deamido-NAD in the cytosol. ATP:nicotinamide-nucleotide adenylyltransferase (EC 2.7.7.1, 2.7.7.18), encoded by AMED_6695.
- H2O + ATP + L-Glutamine + Deamido-NAD => NAD + PPi + AMP + L-Glutamate + 2 H+ in the cytosol. Deamido-NAD+:L-glutamine amido-ligase (AMP-forming) (EC 6.3.5.1), encoded by AMED_1215.
- ATP + NH3 + Deamido-NAD => NAD + PPi + AMP + 2 H+ in the cytosol. deamido-NAD+:ammonia ligase (AMP-forming) (EC 6.3.1.5, 6.3.5.1), encoded by AMED_1215.
- NAD + NADPH <=> NADH + NADP in the cytosol. NADPH:NAD+ oxidoreductase (B-specific) (EC 1.6.1.1, 1.6.1.2, 1.6.1.3), encoded by AMED_2698 or (AMED_2091 and AMED_2090) or AMED_2092.
- ATP + NAD <=> NADP + ADP + H+ in the cytosol. ATP:NAD+ 2'-phosphotransferase (EC 2.7.1.23), encoded by AMED_6027 and AMED_4491.
- O2 + L-Aspartate => H2O2 + H+ + Iminoaspartate in the cytosol. L-aspartate:oxygen oxidoreductase (EC 1.4.3.16), encoded by AMED_2224.
- Glycerone-phosphate + Iminoaspartate => 2 H2O + Phosphate + Quinolinate in the cytosol. glycerone phosphate:iminosuccinate alkyltransferase (cyclizing) (EC 2.5.1.72), encoded by AMED_2223.